Ether lipid metabolism in an organism or community that the file does not name
Subsystem of HOT1A3_DRAM_gapfill_model_SEED_model (wosnat/HOT1A3-model), a genome-scale metabolic model of an organism or community that the file does not name. It holds 3 reactions and 3 genes.
The model file names no subsystems; reactions are grouped by the subsystem or pathway that their identifiers have in BiGG, VMH, KEGG or MetaCyc, so a group may be only a fragment of its pathway.

1. rxn07262 (rxn07262_c0), EC 3.1.4.4
   H2O + H+ + Plasmenylethanolamine <-> Aminoethanol + 2-Acyl-1-(1-alkenyl)-sn-glycero-3-phosphate  (cytosol_0)
   Genes: ACZ81_RS16140

2. Plasmenylethanolamine 2-acylhydrolase (rxn07256_c0), EC 3.1.1.4
   H2O + Plasmenylethanolamine <-> Carboxylic acid + H+ + 1-Alkenylglycerophosphoethanolamine  (cytosol_0)
   Genes: ACZ81_RS13410 or ACZ81_RS12525

3. Plasmanylcholine 2-acylhydrolase (rxn07264_c0), EC 3.1.1.4
   H2O + 1-Radyl-2-acyl-sn-glycero-3-phosphocholine <-> Carboxylic acid + H+ + 1-Alkyl-sn-glycero-3-phosphocholine  (cytosol_0)
   Genes: ACZ81_RS12525 or ACZ81_RS13410